Peptidoglycan biosynthesis in Bacteriovorax marinus (strain ATCC BAA-682 / DSM 15412 / SJ)
Subsystem of Path2Models BMID000000140756, a genome-scale metabolic model of Bacteriovorax marinus (strain ATCC BAA-682 / DSM 15412 / SJ). It holds 14 reactions and 24 genes.
The model assigns no subsystems; reactions are grouped by the KEGG pathway of their KEGG reaction, so a group may be only a fragment of its pathway. Arrows are two-way because the pipeline did not curate directions.

1. UDP-N-acetylmuramoyl-L-alanyl-D-glutamyl-meso-2,6-diaminoheptanedioate:D-alanyl-D-alanine ligase(ADP-forming), EC 6.3.2.10, 6.3.2.15
   H(+) + UDP-N-acetylmuramoyl-L-alanyl-D-glutamyl-6-carboxy-L-lysyl-D-alanyl-D-alanine + ADP + phosphate ⇌ UDP-N-acetylmuramoyl-L-alanyl-D-gamma-glutamyl-meso-2,6-diaminoheptanedioate(4-) + ATP + D-alanyl-D-alanine  (intracellular)
   Genes: BMS_0061 or MetaCyc_GJBX_64_MONOMER
   KEGG R04617

2. D-alanine:D-alanine ligase (ADP-forming), EC 6.3.2.4
   H(+) + D-alanyl-D-alanine + ADP + phosphate ⇌ 2 D-alanine zwitterion + ATP  (intracellular)
   Genes: BMS_1867 or BMS_2346 or MetaCyc_GJBX_1765_MONOMER or MetaCyc_GJBX_2226_MONOMER
   KEGG R01150

3. UDP-N-acetylmuramoyl-L-alanyl-D-glutamyl-L-lysine:alanyl-D-alanine ligase (ADP-forming), EC 6.3.2.10
   H(+) + ADP + UDP-N-acetyl-alpha-D-muramoyl-L-alanyl-gamma-D-glutamyl-L-lysyl-D-alanyl-D-alanine + phosphate ⇌ ATP + D-alanyl-D-alanine + UDP-N-acetylmuramoyl-L-alanyl-D-gamma-glutamyl-L-lysine(3-)  (intracellular)
   Genes: BMS_0061
   KEGG R04573

4. UDP-N-acetylmuramoyl-L-alanyl-D-glutamate:(L)-meso-2,6-diaminoheptanedioate gamma-ligase (ADP-forming), EC 6.3.2.13
   H(+) + UDP-N-acetylmuramoyl-L-alanyl-D-gamma-glutamyl-meso-2,6-diaminoheptanedioate(4-) + ADP + phosphate ⇌ ATP + meso-2,6-diaminopimelic acid dizwitterion + UDP-N-acetylmuramoyl-L-alanyl-D-glutamate(4-)  (intracellular)
   Genes: BMS_0060 or MetaCyc_GJBX_63_MONOMER
   KEGG R02788

5. UDP-N-acetylmuramoyl-L-alanine:D-glutamate ligase(ADP-forming), EC 6.3.2.9
   H(+) + ADP + phosphate + UDP-N-acetylmuramoyl-L-alanyl-D-glutamate(4-) ⇌ UDP-N-acetylmuramoyl-L-alaninate(3-) + ATP + D-glutamate  (intracellular)
   Genes: BMS_0063 or BMS_2225 or MetaCyc_GJBX_2109_MONOMER or MetaCyc_GJBX_66_MONOMER
   KEGG R02783

6. UDP-N-acetylmuramate:L-alanine ligase (ADP-forming), EC 6.3.2.8
   H(+) + UDP-N-acetylmuramoyl-L-alaninate(3-) + ADP + phosphate ⇌ ATP + L-alanine zwitterion + UDP-N-acetyl-alpha-D-muramate  (intracellular)
   Genes: BMS_0065 or MetaCyc_GJBX_68_MONOMER
   KEGG R03193

7. UDP-N-acetylmuramate:NADP+ oxidoreductase, EC 1.1.1.158
   H(+) + NADH(2-) + UDP-N-acetyl-3-O-(1-carboxylatovinyl)-alpha-D-glucosamine ⇌ UDP-N-acetyl-alpha-D-muramate + NAD(+)  (intracellular)
   Genes: BMS_0066
   KEGG R03191

8. UDP-N-acetylmuramate:NADP+ oxidoreductase, EC 1.1.1.158
   H(+) + UDP-N-acetyl-3-O-(1-carboxylatovinyl)-alpha-D-glucosamine + NADPH ⇌ NADP(+) + UDP-N-acetyl-alpha-D-muramate  (intracellular)
   Genes: BMS_0066 or MetaCyc_GJBX_69_MONOMER
   KEGG R03192

9. undecaprenyl-diphosphate phosphohydrolase, EC 3.6.1.27
   H2O + Undecaprenyl diphosphate ⇌ H(+) + ditrans,octacis-undecaprenyl phosphate + phosphate  (intracellular)
   Genes: BMS_1971 or MetaCyc_GJBX_1867_MONOMER
   KEGG R05627

10. UDPMurAc(oyl-L-Ala-D-gamma-Glu-L-Lys-D-Ala-D-Ala):undecaprenyl-phosphate phospho-N-acetylmuramoyl-pentapeptide-transferase, EC 2.7.8.13
   undecaprenyldiphosphonato-N-acetylmuramoyl-L-alanyl-D-gamma-glutamyl-L-lysyl-D-alanyl-D-alanine + UMP(2-) ⇌ UDP-N-acetyl-alpha-D-muramoyl-L-alanyl-gamma-D-glutamyl-L-lysyl-D-alanyl-D-alanine + ditrans,octacis-undecaprenyl phosphate  (intracellular)
   Genes: BMS_0062
   KEGG R05629

11. UDP-N-acetylmuramoyl-L-alanyl-gamma-D-glutamyl-meso-2,6-diaminopimeloyl-D-alanyl-D-alanine:undecaprenyl-phosphate phospho-N-acetylmuramoyl-pentapeptide-transferase, EC 2.7.8.13
   UDP-N-acetylmuramoyl-L-alanyl-D-glutamyl-6-carboxy-L-lysyl-D-alanyl-D-alanine + ditrans,octacis-undecaprenyl phosphate ⇌ N-acetylmuramoyl-L-alanyl-D-glutamyl-meso-2,6-diaminopimelyl-D-alanyl-D-alanine-diphosphoundecaprenol + UMP(2-)  (intracellular)
   Genes: BMS_0062 or MetaCyc_GJBX_65_MONOMER
   KEGG R05630

12. UDP-N-acetyl-D-glucosamine:undecaprenyl-diphospho-N-acetylmuramoyl-L-alanyl-gamma-D-glutamyl-meso-2,6-diaminopimeloyl-D-alanyl-D-alanine 4-beta-N-acetylglucosaminlytransferase, EC 2.4.1.227
   H(+) + N-acetylmuramoyl-L-alanyl-D-glutamyl-meso-2,6-diaminopimelyl-D-alanyl-D-alanine-diphosphoundecaprenyl-N-acetylglucosamine + UDP ⇌ N-acetylmuramoyl-L-alanyl-D-glutamyl-meso-2,6-diaminopimelyl-D-alanyl-D-alanine-diphosphoundecaprenol + UDP-N-acetyl-alpha-D-glucosamine(2-)  (intracellular)
   Genes: BMS_0427 or MetaCyc_GJBX_412_MONOMER
   KEGG R05032, R06174

13. Phosphoenolpyruvate:UDP-N-acetyl-D-glucosamine 1-carboxyvinyl-transferase, EC 2.5.1.7
   UDP-N-acetyl-alpha-D-glucosamine(2-) + phosphoenolpyruvate ⇌ UDP-N-acetyl-3-O-(1-carboxylatovinyl)-alpha-D-glucosamine + phosphate  (intracellular)
   Genes: BMS_0629 or MetaCyc_GJBX_609_MONOMER
   KEGG R00660

14. UDP-N-acetyl-D-glucosamine:N-acetyl-alpha-D-muramyl(oyl-L-Ala-gamma-D-Glu-L-Lys-D-Ala-D-Ala)-diphosphoundecaprenol 4-beta-N-acetylglucosaminlytransferase, EC 2.4.1.227
   H(+) + undecaprenyldiphosphonato-N-acetyl-(N-acetylglucosaminyl)muramoyl-L-alanyl-gamma-D-glutamyl-L-lysyl-D-alanyl-D-alanine + UDP ⇌ undecaprenyldiphosphonato-N-acetylmuramoyl-L-alanyl-D-gamma-glutamyl-L-lysyl-D-alanyl-D-alanine + UDP-N-acetyl-alpha-D-glucosamine(2-)  (intracellular)
   Genes: BMS_0427 or MetaCyc_GJBX_412_MONOMER
   KEGG R05662, R06173

Genes: BMS_0061, MetaCyc_GJBX_64_MONOMER, BMS_0060, MetaCyc_GJBX_63_MONOMER, BMS_0065, MetaCyc_GJBX_68_MONOMER, BMS_0063, BMS_2225, MetaCyc_GJBX_2109_MONOMER, MetaCyc_GJBX_66_MONOMER, BMS_1867, BMS_2346, MetaCyc_GJBX_1765_MONOMER, MetaCyc_GJBX_2226_MONOMER, BMS_0629, MetaCyc_GJBX_609_MONOMER, BMS_0066, MetaCyc_GJBX_69_MONOMER, BMS_1971, MetaCyc_GJBX_1867_MONOMER, BMS_0427, MetaCyc_GJBX_412_MONOMER, BMS_0062, MetaCyc_GJBX_65_MONOMER